One subsystem of Model Exported from COBRA Toolbox (emilpaulitz/PCM), a genome-scale metabolic model of an organism or community that the file does not name: 4 reactions and 4 genes.

1. ATP sulfurylase, EC 2.7.7.4
   Adenosine 5-triphosphate + H+, proton + Sulfate → Diphosphate, Pyrophosphate + Adenosine 5-phosphosulfate  (chloroplast)
   Genes: ATShahdara_3G32180

2. ATP:adenylylsulfate 3'-phosphotransferase
   Adenosine 5-triphosphate + 3 H+, proton + Adenosine 5-phosphosulfate → Adenosine 5-diphosphate + 3'-Phosphoadenylyl sulfate  (chloroplast)
   Genes: ATShahdara_2G15210
   Note: Imported from aragem model, gpr from Uniprot

3. ATP sulfurylase, EC 2.7.7.4
   Adenosine 5-triphosphate + H+, proton + Sulfate → Diphosphate, Pyrophosphate + Adenosine 5-phosphosulfate  (chloroplast)
   Genes: ATShahdara_4G21680

4. ATP sulfurylase, EC 2.7.7.4
   Adenosine 5-triphosphate + H+, proton + Sulfate → Diphosphate, Pyrophosphate + Adenosine 5-phosphosulfate  (chloroplast)
   Genes: ATShahdara_5G42880

Subsystem: MetaCyc:sulfate activation for sulfonation